Pathway: Chloroalkane and chloroalkene degradation - Arthrobacter sp. TES
KEGG pathway artt00625
Organism: Arthrobacter sp. TES (Prokaryotes > Bacteria > Actinomycetota > Arthrobacter)
Projected from a reference pathway through KEGG orthologs, so not all of it need apply to this organism.
Only part of this genome's gene assignments is listed here.
Class: Metabolism > Xenobiotics biodegradation and metabolism

## Reactions
Formaldehyde => Formate. Formaldehyde + NAD+ + H2O <=> Formate + NADH + H+ (R00604, EC 1.2.1.46). Catalysed by glutathione-independent formaldehyde dehydrogenase: fdhA (IG195_05705).
trans-3-Chloro-2-propene-1-ol => trans-3-Chloroallyl aldehyde. trans-3-Chloro-2-propene-1-ol + NAD+ <=> trans-3-Chloroallyl aldehyde + NADH + H+ (R05233, EC 1.1.1.1). Catalysed by S-(hydroxymethyl)glutathione dehydrogenase / alcohol dehydrogenase: IG195_15795; alcohol dehydrogenase, propanol-preferring: IG195_18590.
cis-3-Chloro-2-propene-1-ol => cis-3-Chloroallyl aldehyde. cis-3-Chloro-2-propene-1-ol + NAD+ <=> cis-3-Chloroallyl aldehyde + NADH + H+ (R05234, EC 1.1.1.1). Catalysed by S-(hydroxymethyl)glutathione dehydrogenase / alcohol dehydrogenase: IG195_15795; alcohol dehydrogenase, propanol-preferring: IG195_18590.
